One subsystem of ecModel_batch (SysBioChalmers/workshops), a genome-scale metabolic model of Saccharomyces cerevisiae S288C: 52 reactions and 30 genes.

1. catalase (No1)
   2 hydrogen peroxide + 3.268e-10 prot_P06115 => 2 H2O + oxygen  (cytoplasm)
   Genes: CTT1 [YGR088W]

2. catalase (No1)
   2 hydrogen peroxide [peroxisome] + 3.268e-10 prot_P15202 [cytoplasm] => 2 H2O [peroxisome] + oxygen [peroxisome]
   Genes: CTA1 [YDR256C]

3. glutamine synthetase (No1)
   ammonium + ATP + L-glutamate + 5.2709e-06 prot_P32288 => ADP + H+ + L-glutamine + phosphate  (cytoplasm)
   Genes: GLN1 [YPR035W]

4. malate synthase (No1)
   acetyl-CoA [peroxisome] + glyoxylate [peroxisome] + H2O [peroxisome] + 1.4468e-05 prot_P30952 [cytoplasm] => (S)-malate [peroxisome] + CoA [peroxisome] + H+ [peroxisome]
   Genes: MLS1 [YNL117W]

5. malate dehydrogenase, peroxisomal (No1)
   (S)-malate [peroxisome] + NAD [peroxisome] + 1.5432e-05 prot_P32419 [cytoplasm] => H+ [peroxisome] + NADH [peroxisome] + oxaloacetate [peroxisome]
   Genes: MDH3 [YDL078C]

6. citrate synthase, peroxisomal (No1)
   acetyl-CoA [peroxisome] + H2O [peroxisome] + oxaloacetate [peroxisome] + 2.4802e-05 prot_P08679 [cytoplasm] => citrate [peroxisome] + CoA [peroxisome] + H+ [peroxisome]
   Genes: CIT2 [YCR005C]

7. malate dehydrogenase, peroxisomal (reversible) (No1)
   H+ [peroxisome] + NADH [peroxisome] + oxaloacetate [peroxisome] + 3.2413e-08 prot_P32419 [cytoplasm] => (S)-malate [peroxisome] + NAD [peroxisome]
   Genes: MDH3 [YDL078C]

8. methylisocitrate lyase (No1)
   (2S,3R)-3-hydroxybutane-1,2,3-tricarboxylic acid [mitochondrion] + 2.1044e-05 prot_Q12031 [cytoplasm] => pyruvate [mitochondrion] + succinate [mitochondrion]
   Genes: ICL2 [YPR006C]

9. pyruvate dehydrogenase (No1)
   CoA [mitochondrion] + NAD [mitochondrion] + pyruvate [mitochondrion] + 3.9739e-06 prot_P09624 [cytoplasm] + 3.9739e-06 prot_P12695 [cytoplasm] + 3.9739e-06 prot_P16387 [cytoplasm] + 3.9739e-06 prot_P16451 [cytoplasm] + 3.9739e-06 prot_P32473 [cytoplasm] => acetyl-CoA [mitochondrion] + CO2 [mitochondrion] + NADH [mitochondrion]
   Genes: PDB1 [YBR221C] and PDA1 [YER178W] and LPD1 [YFL018C] and PDX1 [YGR193C] and LAT1 [YNL071W]

10. acetyl-CoA C-acetyltransferase (No1)
   2 acetyl-CoA [mitochondrion] + 3.0864e-07 prot_P41338 [cytoplasm] => acetoacetyl-CoA [mitochondrion] + CoA [mitochondrion]
   Genes: ERG10 [YPL028W]

11. acetyl-CoA C-acetyltransferase (reversible) (No1)
   acetoacetyl-CoA [mitochondrion] + CoA [mitochondrion] + 5.5556e-11 prot_P41338 [cytoplasm] => 2 acetyl-CoA [mitochondrion]
   Genes: ERG10 [YPL028W]

12. citrate synthase (arm)
   acetyl-CoA + H2O + oxaloacetate => pmet_r_0300  (mitochondrion)
   Genes: CIT1 [YNR001C] or CIT3 [YPR001W]

13. citrate synthase (No1)
   pmet_r_0300 [mitochondrion] + 1.9659e-06 prot_P00890 [cytoplasm] => citrate [mitochondrion] + CoA [mitochondrion] + H+ [mitochondrion]
   Genes: CIT1 [YNR001C]

14. citrate to cis-aconitate(3-) (No1)
   citrate [mitochondrion] + 1.9384e-06 prot_P19414 [cytoplasm] => cis-aconitate [mitochondrion] + H2O [mitochondrion]
   Genes: ACO1 [YLR304C]

15. cis-aconitate(3-) to isocitrate (No1)
   cis-aconitate [mitochondrion] + H2O [mitochondrion] + 1.9384e-06 prot_P19414 [cytoplasm] => isocitrate [mitochondrion]
   Genes: ACO1 [YLR304C]

16. cis-aconitate(3-) to isocitrate (reversible) (No1)
   isocitrate [mitochondrion] + 1.9384e-06 prot_P19414 [cytoplasm] => cis-aconitate [mitochondrion] + H2O [mitochondrion]
   Genes: ACO1 [YLR304C]

17. citrate to cis-aconitate(3-) (reversible) (No1)
   cis-aconitate [mitochondrion] + H2O [mitochondrion] + 1.9384e-06 prot_P19414 [cytoplasm] => citrate [mitochondrion]
   Genes: ACO1 [YLR304C]

18. citrate synthase (No2)
   1.9659e-06 prot_P43635 [cytoplasm] + pmet_r_0300 [mitochondrion] => citrate [mitochondrion] + CoA [mitochondrion] + H+ [mitochondrion]
   Genes: CIT3 [YPR001W]

19. N-formyl-L-kynurenine amidohydrolase (No1)
   H2O + N-formyl-L-kynurenine + 1.7253e-06 prot_Q04066 => formate + H+ + L-kynurenine  (cytoplasm)
   Genes: BNA7 [YDR428C]

20. formate dehydrogenase (No1)
   formate + NAD + 8.9606e-06 prot_Q08911 => CO2 + NADH  (cytoplasm)
   Genes: FDH1 [YOR388C]

21. tetrahydrofolate aminomethyltransferase (No1)
   5,10-methenyl-THF [mitochondrion] + H2O [mitochondrion] + 1.6898e-07 prot_P09624 [cytoplasm] + 1.6898e-07 prot_P39726 [cytoplasm] + 1.6898e-07 prot_P48015 [cytoplasm] + 1.6898e-07 prot_P49095 [cytoplasm] => 5-formyltetrahydrofolic acid [mitochondrion] + H+ [mitochondrion]
   Genes: GCV3 [YAL044C] and GCV1 [YDR019C] and LPD1 [YFL018C] and GCV2 [YMR189W]

22. 2-methylcitrate synthase (No1)
   H2O [mitochondrion] + oxaloacetate [mitochondrion] + propionyl-CoA [mitochondrion] + 1.9659e-06 prot_P43635 [cytoplasm] => 2-methylcitrate [mitochondrion] + CoA [mitochondrion] + H+ [mitochondrion]
   Genes: CIT3 [YPR001W]

23. acetyl-CoA C-acetyltransferase (No1)
   2 acetyl-CoA + 3.0864e-07 prot_P41338 => acetoacetyl-CoA + CoA  (cytoplasm)
   Genes: ERG10 [YPL028W]

24. acetyl-CoA C-acetyltransferase (reversible) (No1)
   acetoacetyl-CoA + CoA + 5.5556e-11 prot_P41338 => 2 acetyl-CoA  (cytoplasm)
   Genes: ERG10 [YPL028W]

25. malate synthase (arm)
   acetyl-CoA + glyoxylate + H2O => pmet_r_0716  (cytoplasm)
   Genes: DAL7 [YIR031C] or MLS1 [YNL117W]

26. malate synthase (No1)
   pmet_r_0716 + 1.4468e-05 prot_P21826 => (S)-malate + CoA + H+  (cytoplasm)
   Genes: DAL7 [YIR031C]

27. malate dehydrogenase, cytoplasmic (No1)
   (S)-malate + NAD + 1.5432e-05 prot_P22133 => H+ + NADH + oxaloacetate  (cytoplasm)
   Genes: MDH2 [YOL126C]

28. malate dehydrogenase, cytoplasmic (reversible) (No1)
   H+ + NADH + oxaloacetate + 3.2413e-08 prot_P22133 => (S)-malate + NAD  (cytoplasm)
   Genes: MDH2 [YOL126C]

29. malate synthase (No2)
   pmet_r_0716 + 1.4468e-05 prot_P30952 => (S)-malate + CoA + H+  (cytoplasm)
   Genes: MLS1 [YNL117W]

30. alanine glyoxylate aminotransferase (No1)
   glyoxylate + L-alanine + 2.1204e-06 prot_P43567 => L-glycine + pyruvate  (cytoplasm)
   Genes: AGX1 [YFL030W]

31. glycine hydroxymethyltransferase (reversible) (No1)
   5,10-methylenetetrahydrofolate + H2O + L-glycine + 1.7581e-05 prot_P37291 => L-serine + THF  (cytoplasm)
   Genes: SHM2 [YLR058C]

32. glycine hydroxymethyltransferase (No1)
   L-serine + THF + 1.8519e-05 prot_P37291 => 5,10-methylenetetrahydrofolate + H2O + L-glycine  (cytoplasm)
   Genes: SHM2 [YLR058C]

33. citrate to cis-aconitate(3-), cytoplasmic (No1)
   citrate + 1.9384e-06 prot_P19414 => cis-aconitate + H2O  (cytoplasm)
   Genes: ACO1 [YLR304C]

34. cis-aconitate(3-) to isocitrate (No1)
   cis-aconitate + H2O + 1.9384e-06 prot_P19414 => isocitrate  (cytoplasm)
   Genes: ACO1 [YLR304C]

35. isocitrate lyase (No1)
   isocitrate + 2.1044e-05 prot_P28240 => glyoxylate + succinate  (cytoplasm)
   Genes: ICL1 [YER065C]

36. cis-aconitate(3-) to isocitrate (reversible) (No1)
   isocitrate + 1.9384e-06 prot_P19414 => cis-aconitate + H2O  (cytoplasm)
   Genes: ACO1 [YLR304C]

37. citrate to cis-aconitate(3-), cytoplasmic (reversible) (No1)
   cis-aconitate + H2O + 1.9384e-06 prot_P19414 => citrate  (cytoplasm)
   Genes: ACO1 [YLR304C]

38. glycine cleavage system (No1)
   L-glycine [mitochondrion] + NAD [mitochondrion] + THF [mitochondrion] + 1.6898e-07 prot_P09624 [cytoplasm] + 1.6898e-07 prot_P39726 [cytoplasm] + 1.6898e-07 prot_P48015 [cytoplasm] + 1.6898e-07 prot_P49095 [cytoplasm] => 5,10-methylenetetrahydrofolate [mitochondrion] + ammonium [mitochondrion] + CO2 [mitochondrion] + NADH [mitochondrion]
   Genes: GCV3 [YAL044C] and GCV1 [YDR019C] and LPD1 [YFL018C] and GCV2 [YMR189W]

39. glycine hydroxymethyltransferase (reversible) (No1)
   5,10-methylenetetrahydrofolate [mitochondrion] + H2O [mitochondrion] + L-glycine [mitochondrion] + 1.7581e-05 prot_P37292 [cytoplasm] => L-serine [mitochondrion] + THF [mitochondrion]
   Genes: SHM1 [YBR263W]

40. glycine hydroxymethyltransferase (No1)
   L-serine [mitochondrion] + THF [mitochondrion] + 1.8519e-05 prot_P37292 [cytoplasm] => 5,10-methylenetetrahydrofolate [mitochondrion] + H2O [mitochondrion] + L-glycine [mitochondrion]
   Genes: SHM1 [YBR263W]

41. glycine-cleavage complex (lipoamide) (No1)
   H+ [mitochondrion] + L-glycine [mitochondrion] + lipoamide [mitochondrion] + 4.2801e-07 prot_P09624 [cytoplasm] + 4.2801e-07 prot_P39726 [cytoplasm] + 4.2801e-07 prot_P48015 [cytoplasm] + 4.2801e-07 prot_P49095 [cytoplasm] => CO2 [mitochondrion] + S(8)-aminomethyldihydrolipoamide [mitochondrion]
   Genes: GCV3 [YAL044C] and GCV1 [YDR019C] and LPD1 [YFL018C] and GCV2 [YMR189W]

42. glycine-cleavage system (lipoamide) (No1)
   S(8)-aminomethyldihydrolipoamide [mitochondrion] + THF [mitochondrion] + 1.6898e-07 prot_P09624 [cytoplasm] + 1.6898e-07 prot_P39726 [cytoplasm] + 1.6898e-07 prot_P48015 [cytoplasm] + 1.6898e-07 prot_P49095 [cytoplasm] => 5,10-methylenetetrahydrofolate [mitochondrion] + ammonium [mitochondrion] + dihydrolipoamide [mitochondrion]
   Genes: GCV3 [YAL044C] and GCV1 [YDR019C] and LPD1 [YFL018C] and GCV2 [YMR189W]

43. glycine-cleavage complex (lipoamide) (arm)
   dihydrolipoamide + NAD => pmet_r_0505  (mitochondrion)
   Genes: (GCV3 [YAL044C] and GCV1 [YDR019C] and LPD1 [YFL018C] and GCV2 [YMR189W]) or (KGD2 [YDR148C] and LPD1 [YFL018C] and KGD1 [YIL125W])

44. glycine-cleavage complex (lipoamide) (No1)
   3.0899e-07 prot_P09624 [cytoplasm] + 3.0899e-07 prot_P39726 [cytoplasm] + 3.0899e-07 prot_P48015 [cytoplasm] + 3.0899e-07 prot_P49095 [cytoplasm] + pmet_r_0505 [mitochondrion] => H+ [mitochondrion] + lipoamide [mitochondrion] + NADH [mitochondrion]
   Genes: GCV3 [YAL044C] and GCV1 [YDR019C] and LPD1 [YFL018C] and GCV2 [YMR189W]

45. oxoglutarate dehydrogenase (lipoamide) (No1)
   2-oxoglutarate [mitochondrion] + H+ [mitochondrion] + lipoamide [mitochondrion] + 9.992e-06 prot_P09624 [cytoplasm] + 9.992e-06 prot_P19262 [cytoplasm] + 9.992e-06 prot_P20967 [cytoplasm] => CO2 [mitochondrion] + S(8)-succinyldihydrolipoamide [mitochondrion]
   Genes: KGD2 [YDR148C] and LPD1 [YFL018C] and KGD1 [YIL125W]

46. oxoglutarate dehydrogenase (dihydrolipoamide S-succinyltransferase) (No1)
   CoA [mitochondrion] + S(8)-succinyldihydrolipoamide [mitochondrion] + 9.992e-06 prot_P09624 [cytoplasm] + 9.992e-06 prot_P19262 [cytoplasm] + 9.992e-06 prot_P20967 [cytoplasm] => dihydrolipoamide [mitochondrion] + succinyl-CoA [mitochondrion]
   Genes: KGD2 [YDR148C] and LPD1 [YFL018C] and KGD1 [YIL125W]

47. glycine-cleavage complex (lipoamide) (No2)
   9.992e-06 prot_P09624 [cytoplasm] + pmet_r_0505 [mitochondrion] + 9.992e-06 prot_P19262 [cytoplasm] + 9.992e-06 prot_P20967 [cytoplasm] => H+ [mitochondrion] + lipoamide [mitochondrion] + NADH [mitochondrion]
   Genes: KGD2 [YDR148C] and LPD1 [YFL018C] and KGD1 [YIL125W]

48. glycine-cleavage complex (lipoylprotein) (No1)
   H+ [mitochondrion] + L-glycine [mitochondrion] + lipoylprotein [mitochondrion] + 1.6898e-07 prot_P09624 [cytoplasm] + 1.6898e-07 prot_P39726 [cytoplasm] + 1.6898e-07 prot_P48015 [cytoplasm] + 1.6898e-07 prot_P49095 [cytoplasm] => CO2 [mitochondrion] + S(8)-aminomethyldihydrolipoylprotein [mitochondrion]
   Genes: GCV3 [YAL044C] and GCV1 [YDR019C] and LPD1 [YFL018C] and GCV2 [YMR189W]

49. glycine-cleavage complex (lipoylprotein) (No1)
   S(8)-aminomethyldihydrolipoylprotein [mitochondrion] + THF [mitochondrion] + 1.6898e-07 prot_P09624 [cytoplasm] + 1.6898e-07 prot_P39726 [cytoplasm] + 1.6898e-07 prot_P48015 [cytoplasm] + 1.6898e-07 prot_P49095 [cytoplasm] => 5,10-methylenetetrahydrofolate [mitochondrion] + ammonium [mitochondrion] + dihydrolipoylprotein [mitochondrion]
   Genes: GCV3 [YAL044C] and GCV1 [YDR019C] and LPD1 [YFL018C] and GCV2 [YMR189W]

50. glycine-cleavage complex (lipoylprotein) (No1)
   dihydrolipoylprotein [mitochondrion] + NAD [mitochondrion] + 1.6898e-07 prot_P09624 [cytoplasm] + 1.6898e-07 prot_P39726 [cytoplasm] + 1.6898e-07 prot_P48015 [cytoplasm] + 1.6898e-07 prot_P49095 [cytoplasm] => H+ [mitochondrion] + lipoylprotein [mitochondrion] + NADH [mitochondrion]
   Genes: GCV3 [YAL044C] and GCV1 [YDR019C] and LPD1 [YFL018C] and GCV2 [YMR189W]

51. malate dehydrogenase (No1)
   (S)-malate [mitochondrion] + NAD [mitochondrion] + 1.4589e-06 prot_P17505 [cytoplasm] => H+ [mitochondrion] + NADH [mitochondrion] + oxaloacetate [mitochondrion]
   Genes: MDH1 [YKL085W]

52. malate dehydrogenase (reversible) (No1)
   H+ [mitochondrion] + NADH [mitochondrion] + oxaloacetate [mitochondrion] + 1.4589e-06 prot_P17505 [cytoplasm] => (S)-malate [mitochondrion] + NAD [mitochondrion]
   Genes: MDH1 [YKL085W]

Subsystem: Glyoxylate and dicarboxylate metabolism